One subsystem of AGORA2 Escherichia coli HS, a genome-scale metabolic model of Escherichia coli HS, version 2.01: 44 reactions and 64 genes.

- 1-Pyrroline-4-hydroxy-2-carboxylate + H2O + H+ <=> 2,5-Dioxopentanoate + Ammonium in the cytosol. 1-Pyrroline-4-hydroxy-2-carboxylate aminohydrolase (decyclizing) (EC 3.5.4.22), encoded by ECHS_RS02405. MetaNetX MNXR93752.
- 5-Deoxyadenosine + H2O => 5-deoxyribose + Adenine in the cytosol. 5-deoxyadenosine nuclosidase, no gene assigned.
- trans-Aconitate + S-Adenosyl-L-methionine => E-3-carboxy-2-pentenedioate 6-methyl ester + S-Adenosyl-L-homocysteine in the cytosol. Trans-aconitate methyltransferase (EC 2.1.1.144), encoded by ECHS_RS07920 or WP_001286591.1. MetaNetX MNXR441.
- S-Adenosyl-L-methionine + [Myeline basic protein] L-arginine <=> S-Adenosyl-L-homocysteine + H+ + [Myeline basic protein] N(omega)-methyl-L-arginine in the cytosol. S-Adenosyl-L-methionine:[myelin-basic-protein]-arginine N-omega methyltransferase, encoded by WP_000096010.1.
- N(2)-acetyl-L-ornithine + 2-Oxoglutarate <=> 2-acetamido-5-oxopentanoate + L-glutamate in the cytosol. acetylornithine transaminase (EC 2.6.1.11), encoded by 331112.6.4084_7.peg. MetaNetX MNXR30610.
- ATP + L-glutamate => ADP + L-Glutamate 5-phosphate in the cytosol. glutamate 5-kinase (EC 2.7.2.11), encoded by 331112.6.264.peg. MetaNetX MNXR32778.
- L-Glutamate 5-phosphate + H+ + NADPH <=> L-Glutamate 5-semialdehyde + NADP+ + phosphate in the cytosol. Glutamate-5-semialdehyde dehydrogenase, reversible (EC 1.2.1.41), encoded by 331112.6.265.peg. MetaNetX MNXR2454.
- N(2)-acetyl-L-ornithine + L-glutamate <=> N-acetyl-L-glutamate(2-) + Ornithine in the cytosol. ornithine transacetylase (EC 2.3.1.35), encoded by 331112.6.4083_17.peg. MetaNetX MNXR32051.
- N-acetyl-L-glutamate(2-) + ATP => N-acetyl-L-gamma-glutamyl phosphate(3-) + ADP in the cytosol. acetylglutamate kinase (EC 2.7.2.8), encoded by (ECHS_RS20625 or WP_001295507.1) or (WP_001295507.1 or ECHS_RS20625). MetaNetX MNXR382.
- 4-Aminobutanoate + L-arginine <=> 4-Guanidinobutanoate + Ornithine in the cytosol. L-Arginine:glycine amidinotransferase, encoded by ECHS_RS04325 or WP_000130189.1 or ECHS_RS20565 or ECHS_RS00045 or ECHS_RS12820.
- 4-Guanidinobutanoate + H2O <=> 4-Aminobutanoate + Urea in the cytosol. 4-Guanidinobutanoate amidinohydrolase, encoded by ECHS_RS02025 or WP_001299008.1.
- S-Adenosyl-L-methionine + H+ => S-Adenosylmethioninamine + CO2 in the cytosol. Adenosylmethionine Decarboxylase (EC 4.1.1.50), encoded by ECHS_RS00615. Rhea 15984; KEGG R00178; MetaNetX MNXR95455.
- Allophanate + H2O + 3 H+ => 2 CO2 + 2 Ammonium in the cytosol. allophanate hydrolase (EC 3.5.1.54), encoded by WP_000912724.1 or (ECHS_RS03710 and ECHS_RS03705). MetaNetX MNXR81667.
- 4-Guanidinobutanamide + H2O => 4-Guanidinobutanoate + Ammonium in the cytosol. amidase (EC 3.5.1.4), encoded by ECHS_RS01230. MetaNetX MNXR81677.
- H2O + 2-Phenylacetamide => Ammonium + phenylacetate in the cytosol. amidase (EC 3.5.1.4), encoded by ECHS_RS01230. MetaNetX MNXR81678.
- Acetamide + H2O => Acetate + Ammonium in the cytosol. amidase (EC 3.5.1.4), encoded by ECHS_RS01230. MetaNetX MNXR81680.
- Acrylamide + H2O => acrylate + Ammonium in the cytosol. amidase (EC 3.5.1.4), encoded by ECHS_RS01230. MetaNetX MNXR81681.
- L-arginine + H+ => agmatinium(2+) + CO2 in the cytosol. arginine decarboxylase (EC 4.1.1.19), encoded by ECHS_RS21450 or ECHS_RS15280 or (WP_000978647.1 or WP_001295380.1). MetaNetX MNXR778.
- agmatinium(2+) + H2O => Putrescine + Urea in the cytosol. agmatinase (EC 3.5.3.11), encoded by WP_000105571.1 or ECHS_RS15275. MetaNetX MNXR558.
- Putrescine + Spermidine <=> trimethylenediaminium + Homospermidine in the cytosol. Spermidine:putrescine 4-aminobutyltransferase, encoded by ECHS_RS20520 or WP_001295694.1.
- 2 Putrescine <=> Homospermidine + Ammonium in the cytosol. Putrescine:putrescine 4-aminobutyltransferase (ammonia-forming), encoded by WP_001295694.1 or ECHS_RS20520.
- 2-Oxoglutarate + Putrescine => 4-Aminobutanal + L-glutamate in the cytosol. Putrescine Transaminase (EC 2.6.1.29), encoded by ECHS_RS16065. MetaNetX MNXR32288.
- L-arginine <=> D-arginine in the cytosol. Arginine racemase, encoded by ECHS_RS12325 or ECHS_RS20030.
- L-arginine + Succinyl-CoA => CoA + H+ + N2-Succinyl-L-arginine in the cytosol. Arginine succinyltransferase (EC 2.3.1.109), encoded by WP_000989419.1 or ECHS_RS09065. MetaNetX MNXR879.
- 2 H2O + 2 H+ + N2-Succinyl-L-arginine => CO2 + 2 Ammonium + N2-Succinyl-L-ornithine in the cytosol. Succinylarginine dihydrolase (EC 2.6.1.69), encoded by ECHS_RS09055 or WP_000995019.1. MetaNetX MNXR84149.
- 2-Oxoglutarate + N2-Succinyl-L-ornithine => L-glutamate + N2-Succinyl-L-glutamate 5-semialdehyde in the cytosol. Succinylornithine transaminase (EC 2.6.1.81), encoded by ECHS_RS09070. MetaNetX MNXR32423.
- H2O + NAD+ + N2-Succinyl-L-glutamate 5-semialdehyde => 2 H+ + NADH + N2-Succinyl-L-glutamate in the cytosol. Succinylglutamic semialdehyde dehydrogenase (EC 1.2.1.71), encoded by ECHS_RS09060. MetaNetX MNXR4831.
- H2O + N2-Succinyl-L-glutamate => L-glutamate + Succinate in the cytosol. Succinylglutamate desuccinylase (EC 3.5.1.96), encoded by (ECHS_RS09050 or WP_000368506.1) or (WP_000368506.1 or ECHS_RS09050). MetaNetX MNXR32394.
- ATP + CO2 + Ammonium => ADP + Carbamoyl phosphate + 2 H+ in the cytosol. Carbamate kinase, encoded by WP_000661610.1 or ECHS_RS01935 or WP_000855388.1 or ECHS_RS02925.
- N(2)-acetyl-L-ornithine + Carbamoyl phosphate => N-Acetyl-L-citrulline + phosphate in the cytosol. N-acetylornithine carbamoyltransferase (EC 2.1.3.9), encoded by WP_000098614.1 or ECHS_RS12825 or WP_000087286.1 or ECHS_RS15265. MetaNetX MNXR8742.
- creatinine + H2O + H+ <=> N-Methylhydantoin + Ammonium in the cytosol. Creatinine iminohydrolase, encoded by ECHS_RS06850 or WP_001176295.1.
- 2-Oxoglutarate + erythro-4-hydroxy-L-glutamate(1-) => 4-hydroxy-2-oxoglutarate(2-) + L-glutamate in the cytosol. L-Erythro-4-Hydroxyglutamate:2-Oxoglutarate Aminotransferase (EC 2.6.1.1), encoded by ECHS_RS05070 or WP_000462687.1. MetaNetX MNXR33771.
- 4-hydroxy-2-oxoglutarate(2-) <=> glyoxylate + Pyruvate in the cytosol. 2-dehydro-3-deoxy-phosphogluconate aldolase (EC 4.1.2.14), encoded by (ECHS_RS09635 and ECHS_RS09635) or ECHS_RS09635. MetaNetX MNXR1487.
- gamma-glutamyl-gamma-butyraldehyde + H2O + NADP+ <=> gamma-glutamyl-gamma aminobutyric acid + 2 H+ + NADPH in the cytosol. gamma-glutamyl-gamma aminobutyric acid dehydrogenase (EC 1.2.1.-), encoded by ECHS_RS06980 or (WP_000799956.1 or ECHS_RS17885). MetaNetX MNXR2598.
- gamma-glutamyl-gamma-butyraldehyde + H2O + NAD+ <=> gamma-glutamyl-gamma aminobutyric acid + 2 H+ + NADH in the cytosol. Gamma-glutamyl-gamma aminobutyric acid dehydrogenase, NAD (EC 1.2.1.-), encoded by ECHS_RS06980 or (ECHS_RS17885 or WP_000799956.1). MetaNetX MNXR85589.
- 5-Methylthioadenosine + H2O => 5-Methylthio-D-ribose + Adenine in the cytosol. methylthioadenosine nucleosidase (EC 3.2.2.16), encoded by ECHS_RS00810 and ECHS_RS00810. MetaNetX MNXR3638.
- NADP+ + L-proline <=> 1-Pyrroline-5-carboxylate + 2 H+ + NADPH in the cytosol. L-ProlineNADP+ 5-oxidoreductase (EC 1.5.1.2), encoded by WP_001295331.1 or ECHS_RS02260. MetaNetX MNXR7299.
- NAD+ + L-proline => 1-Pyrroline-5-carboxylate + 2 H+ + NADH in the cytosol. L-ProlineNAD+ 5-Oxidoreductase (EC 1.5.1.2, 1.5.99.8), encoded by ECHS_RS02260 or WP_001295331.1. Rhea 14108; KEGG R01248; MetaNetX MNXR102303.
- FAD + L-proline => 1-Pyrroline-5-carboxylate + FADH2 + H+ in the cytosol. Proline Dehydrogenase (EC 1.5.-.-, 1.5.99.8), encoded by ECHS_RS05530. KEGG R10507; MetaNetX MNXR103187.
- trans-4-hydroxy-L-proline + FAD <=> L-1-Pyrroline-3-hydroxy-5-carboxylate + FADH2 + H+ in the cytosol. Proline dehydrogenase (trans-4-Hydroxy-L-proline) (EC 1.5.99.8), encoded by ECHS_RS05530. MetaNetX MNXR85051.
- Glutathionylspermidine + H2O => Reduced glutathione + Spermidine in the cytosol. Glutathionylspermidine amidase (EC 3.5.1.78), encoded by ECHS_RS15625. MetaNetX MNXR2822.
- ATP + Reduced glutathione + Spermidine => ADP + Glutathionylspermidine + H+ + phosphate in the cytosol. Glutathionylspermidine synthetase (EC 6.3.1.8), encoded by ECHS_RS15625. MetaNetX MNXR2823.
- Acetyl-CoA + Spermidine => N(1)-acetylspermidinium(2+) + CoA + H+ in the cytosol. Spermidine acetyltransferase (EC 2.3.1.57), encoded by WP_001138581.1 or ECHS_RS08230. MetaNetX MNXR104491.
- Acetyl-CoA + Spermidine => CoA + H+ + N(8)-acetylspermidinium(2+) in the cytosol. Spermidine acetyltransferase (N8) (EC 2.3.1.57, 2.6.1.29), encoded by WP_001138581.1 or ECHS_RS08230. MetaNetX MNXR104492.

Subsystem: Arginine and proline metabolism